One subsystem of EMBL GEMs Pirellula staleyi DSM 6068, a genome-scale metabolic model of Pirellula staleyi DSM 6068: 10 reactions and 13 genes.
The model file names no subsystems; reactions are grouped by the subsystem or pathway that their identifiers have in BiGG, VMH, KEGG or MetaCyc, so a group may be only a fragment of its pathway.

1. D-serine dehydrogenase
   NADP+ + D-Serine <=> 2-Aminomalonate semialdehyde + H+ + NADPH  (cytosol)
   Genes: WP_012909848.1

2. L-serine dehydrogenase, EC 1.1.1.276
   NADP+ + L-Serine <=> 2-Aminomalonate semialdehyde + H+ + NADPH  (cytosol)
   Genes: WP_012909848.1 or WP_012912504.1

3. Glycine hydroxymethyltransferase, reversible, EC 2.1.2.1
   L-Serine + 5,6,7,8-Tetrahydrofolate <=> Glycine + H2O + 5,10-Methylenetetrahydrofolate  (cytosol)
   Genes: WP_012909054.1

4. Glycine C-acetyltransferase, EC 2.3.1.37
   Acetyl-CoA + Glycine <=> L-2-Amino-3-oxobutanoate + CoA  (cytosol)
   Genes: WP_012913288.1

5. Glycerate kinase, EC 2.7.1.31
   ATP + (R)-Glycerate => D-Glycerate 2-phosphate + ADP + H+  (cytosol)
   Genes: WP_012909744.1

6. Phosphoglycerate dehydrogenase, EC 1.1.1.95
   3-Phospho-D-glycerate + NAD+ => 3-Phosphohydroxypyruvate + H+ + NADH  (cytosol)
   Genes: WP_012909783.1 or WP_012911899.1 or WP_012913645.1

7. Phosphoserine transaminase, EC 2.6.1.52
   3-Phosphohydroxypyruvate + L-Glutamate => 2-Oxoglutarate + O-Phospho-L-serine  (cytosol)
   Genes: WP_012912061.1 or WP_012913644.1

8. Sarcosine oxidase, EC 1.5.3.1
   H2O + O2 + Sarcosine => Formaldehyde + Glycine + Hydrogen peroxide  (cytosol)
   Genes: WP_012913555.1

9. L-serine deaminase, EC 4.3.1.19
   L-Serine => Ammonium + Pyruvate  (cytosol)
   Genes: WP_012911961.1

10. L-threonine dehydrogenase, EC 1.1.1.103
   NAD+ + L-Threonine => L-2-Amino-3-oxobutanoate + H+ + NADH  (cytosol)
   Genes: WP_012913289.1

Genes: WP_012909848.1, WP_012909054.1, WP_012913288.1, WP_012909744.1, WP_012912504.1, WP_012909783.1, WP_012911899.1, WP_012913645.1, WP_012912061.1, WP_012913644.1, WP_012913555.1, WP_012911961.1, WP_012913289.1

Subsystem: Glycine and Serine Metabolism